metaCycRxns (SysBioChalmers/RAVEN): androgen biosynthesis
Organism: an organism or community that the file does not name
6 reactions.

- O2 + Pregnenolone + Red-NADPH-Hemoprotein-Reductases => 17alpha-Hydroxypregnenolone + Flavin + H2O. RXN66-340 (EC 1.14.14.19), no gene assigned.
- 17alpha-Hydroxypregnenolone + O2 + Red-NADPH-Hemoprotein-Reductases => DHA + Acetate + Flavin + H+ + H2O. RXN66-341 (EC 1.14.14.32), no gene assigned.
- DHA + NAD <=> 5-Androstene-3,17-dione + NADH + H+. dehydroepiandrosterone dehydrogenase (EC 1.1.1.145), no gene assigned.
- 5-Androstene-3,17-dione => Androstenedione. 5-androstene-3,17-dione delta5-delta4-isomerase (EC 5.3.3.1), no gene assigned.
- Androstenedione + NADPH + H+ => NADP + Testosterone. Testosterone:NADP+ 17-oxidoreductase (EC 1.1.1.64), no gene assigned.
- NADPH + H+ + Testosterone => Androstanolone + NADP. testosterone reductase (EC 1.3.1.22), no gene assigned.